One subsystem of 195.3313 (emmamglass/PATHGENN), a genome-scale metabolic model of Campylobacter coli: 19 reactions and 17 genes.
The model file names no subsystems; reactions are grouped by the subsystem or pathway that their identifiers have in BiGG, VMH, KEGG or MetaCyc, so a group may be only a fragment of its pathway.
The model names genes by KEGG entries, such as ccc:G157_05080. These are probably homologs, not this organism's own genes.

reaction | equation | compartment | EC | gene rule | PMID
4-hydroxy-3-polyprenylbenzoate carboxy-lyase | 2-Polyprenylphenol + CO2 <-> 4-Hydroxy-3-polyprenylbenzoate + H+ | cytosol | 4.1.1.- | ccc:G157_05080 or ccq:N149_0535 | -
Polyisopentenylpyrolinate:4-hydroxybenzoate nonaprenyltransferase | Polyprenyl diphosphate + 4-Hydroxybenzoate <-> PPi + H+ + 4-Hydroxy-3-polyprenylbenzoate | cytosol | 2.5.1.-, 2.5.1.39 | ccoi:YSU_08065 | -
R08774 | 2-Polyprenyl-6-methoxy-1,4-benzoquinone + S-Adenosyl-L-methionine <-> 2-Polyprenyl-3-methyl-6-methoxy-1,4-benzoquinone + S-Adenosyl-homocysteine + H+ | cytosol | 2.1.1.201 | sted:SPTER_03210 or tos:Theos_1987 or ccc:G157_07025 | -
S-Adenosyl-L-Methione:Demethylmenaquinone Methyltransferase | 2dmmq7 + S-Adenosyl-L-methionine <-> S-Adenosyl-homocysteine + H+ + mql7 | cytosol | 2.1.1.163 | sted:SPTER_03210 or tos:Theos_1987 or ccc:G157_07025 | -
S-adenosyl-L-methione:demethylmenaquinol methyltransferase | Demethylmenaquinol + S-Adenosyl-L-methionine <-> S-Adenosyl-homocysteine + H+ + Menaquinol | cytosol | 2.1.1.163 | sted:SPTER_03210 or tos:Theos_1987 or ccc:G157_07025 | -
R05614 | 2-Octaprenyl-3-methyl-5-hydroxy-6-methoxy-1,4-benzoquinone + S-Adenosyl-L-methionine <-> Ubiquinone-8 + S-Adenosyl-homocysteine + 3 H+ | cytosol | 2.1.1.64 | cij:WG74_04900 or csf:CSUB8523_0044 or dno:DNO_0538 | -
S-Adenosyl-L-Methionine:3-(All-Trans-Octaprenyl)Benzene-1,2-Diol 2-O-Methyltransferase | 2-Octaprenyl-6-hydroxyphenol + S-Adenosyl-L-methionine <-> 2-Octaprenyl-6-methoxyphenol + S-Adenosyl-homocysteine + H+ | cytosol | 2.1.1.222 | cij:WG74_04900 or csf:CSUB8523_0044 or dno:DNO_0538 | -
S-Adenosyl-L-Methionine:3-Polyprenylcatechol 1-O-Methyltransferase; | 3-Polyprenylcatechol + S-Adenosyl-L-methionine <-> 2-Polyprenyl-6-methoxyphenol + S-Adenosyl-homocysteine + H+ | cytosol | 2.1.1.-, 2.1.1.222 | cij:WG74_04900 or csf:CSUB8523_0044 or dno:DNO_0538 | -
R08781 | 2-Polyprenyl-3-methyl-5-hydroxy-6-methoxy-1,4-benzoquinone + S-Adenosyl-L-methionine <-> S-Adenosyl-homocysteine + Q | cytosol | 2.1.1.114, 2.1.1.64 | cij:WG74_04900 or csf:CSUB8523_0044 or dno:DNO_0538 | -
Nadh:Menaquinone Oxidoreductase | NADH + H+ + mql7 <-> NAD + Menaquinol | cytosol | 1.6.5.2 | bcz:BCE33L3128 or asip:AQUSIP_23710 | -
rxn03397_c | 2-Octaprenyl-6-methoxy-1,4-benzoquinone + S-Adenosyl-L-methionine -> 2-Octaprenyl-3-methyl-6-methoxy-1,4-benzoquinone + S-Adenosyl-homocysteine + H+ | cytosol | 2.1.1.201 | sted:SPTER_03210 or tos:Theos_1987 or ccc:G157_07025 | -
rxn04674 | Demethylphylloquinone + S-Adenosyl-L-methionine -> Vitamin K1 + S-Adenosyl-homocysteine + H+ | cytosol | 2.1.1.163 | sted:SPTER_03210 or tos:Theos_1987 or ccc:G157_07025 | -
Tyrosine Transaminase | L-Tyrosine + 2-Oxoglutarate <-> L-Glutamate + p-hydroxyphenylpyruvate | cytosol | 2.6.1.1, 2.6.1.5, 2.6.1.57 | ccc:G157_07065 or ccc:G157_05110 | -
RXN-2562 | delta-Tocopherol + S-Adenosyl-L-methionine -> beta-Tocopherol + S-Adenosyl-homocysteine + H+ | cytosol | 2.1.1.95 | cwa:CwatDRAFT_0798 | -
S-adenosyl-L-methionine:gamma-tocopherol 5-O-methyltransferase | gamma-Tocopherol + S-Adenosyl-L-methionine -> Vitamin E + S-Adenosyl-homocysteine + H+ | cytosol | 2.1.1.95 | cwa:CwatDRAFT_0798 | -
4-Hydroxybenzoyl-CoA hydrolase | 4-Hydroxybenzoyl-CoA + H2O -> CoA + H+ + 4-Hydroxybenzoate | cytosol | 3.1.2.23 | ebh:BSEPE_1076 | -
All-Trans-Octaprenyl-Diphosphate:4-Hydroxybenzoate 3-Octaprenyltransferase | 4-Hydroxybenzoate + Farnesylfarnesylgeraniol -> 3-Octaprenyl-4-hydroxybenzoate + PPi + H+ | cytosol | 2.5.1.-, 2.5.1.39 | ccoi:YSU_08065 | -
chorismate pyruvate-lyase (4-hydroxybenzoate-forming) | Pyruvate + 4-Hydroxybenzoate -> Chorismate | cytosol | 4.1.3.40 | - | -
R08588 | Dehypoxanthine futalosine -> Cyclic de-hypoxanthine futalosine + 2 H+ | cytosol | 1.21.-.- | tmai:FVE67_02820 or ccq:N149_0459 | -

Genes: ccc:G157_05080, ccq:N149_0535, sted:SPTER_03210, tos:Theos_1987, ccc:G157_07025, ccc:G157_07065, ccc:G157_05110, cij:WG74_04900, csf:CSUB8523_0044, dno:DNO_0538, cwa:CwatDRAFT_0798, ebh:BSEPE_1076, tmai:FVE67_02820, ccq:N149_0459, bcz:BCE33L3128, asip:AQUSIP_23710, ccoi:YSU_08065

Subsystem: Ubiquinone and other terpenoid-quinone biosynthesis